AGORA2 Bilophila sp 4 1 30: Butanoate metabolism
Organism: Bilophila sp 4 1 30
4 reactions and 4 genes.

1. acyl-CoA dehydrogenase (butanoyl-CoA) (ACOAD1), EC 1.3.8.1
   crotonoyl-CoA(4-) + proton + Nicotinamide adenine dinucleotide - reduced <=> Butanoyl-CoA + Nicotinamide adenine dinucleotide  (cytosol)
   Genes: HMPREF0178_RS14845

2. Phosphate butyryltransferase (EC 2.3.1.19) (PBUTT)
   Butanoyl-CoA + hydrogenphosphate <=> Butanoyl phosphate + Coenzyme A  (cytosol)
   Genes: HMPREF0178_RS03880

3. Butyrate kinase, reversible (BUTKr), EC 2.7.2.7
   ATP + Butyrate <=> ADP + Butanoyl phosphate  (cytosol)
   Genes: HMPREF0178_RS03875

4. acetoacetyl-CoA reductase reversible (PHPB2i)
   Acetoacetyl-CoA + proton + Nicotinamide adenine dinucleotide phosphate - reduced => (S)-3-hydroxybutanoyl-CoA(4-) + Nicotinamide adenine dinucleotide phosphate  (cytosol)
   Genes: HMPREF0178_RS14840

Genes: HMPREF0178_RS14845, HMPREF0178_RS03875, HMPREF0178_RS03880, HMPREF0178_RS14840